One subsystem of 525381.4 (emmamglass/PATHGENN), a genome-scale metabolic model of Streptococcus pneumoniae TCH8431/19A: 26 reactions and 27 genes.
The model file names no subsystems; reactions are grouped by the subsystem or pathway that their identifiers have in BiGG, VMH, KEGG or MetaCyc, so a group may be only a fragment of its pathway.
Identifiers like spn:SP_0106 are KEGG genes, often of other species, which seem to stand in for this genome's matching genes.

1. L-Serine hydro-lyase (deaminating), EC 4.3.1.17
   L-Serine <=> Dehydroalanine + H2O  (cytosol)
   Genes: spn:SP_0106 or spn:SP_0105

2. Serine Acetyltransferase, EC 2.3.1.30
   Acetyl-CoA + L-Serine <=> O-Acetyl-L-serine + CoA  (cytosol)
   Genes: snt:SPT_0618 or mpl:Mpal_1220

3. Cysteine Synthase, EC 2.5.1.47, 2.5.1.65
   H2S + O-Acetyl-L-serine => Acetate + L-Cysteine  (cytosol)
   Genes: spd:SPD_2037

4. L-Cysteine Hydrogen-Sulfide-Lyase (Deaminating; Pyruvate-Forming), EC 4.1.99.1, 4.4.1.1, 4.4.1.28
   H2O + L-Cysteine => NH3 + Pyruvate + H+ + H2S  (cytosol)
   Genes: spn:SP_1524

5. L-Cystine L-Cysteine-Lyase (Deaminating), EC 4.4.1.1, 4.4.1.8
   L-Cystine + H2O <=> Thiocysteine + NH3 + Pyruvate  (cytosol)
   Genes: spn:SP_1524

6. 3-Mercaptopyruvate:cyanide sulfurtransferase, EC 2.8.1.2
   Sulfite + Mercaptopyruvate <=> Pyruvate + H2S2O3  (cytosol)
   Genes: frc:KX01_414

7. O-Acetyl-L-Homoserine:Hydrogen Sulfide S-(3-Amino-3-Carboxypropyl)Transferase, EC 2.5.1.49, 4.2.99.10
   H2S + O-Acetyl-L-homoserine => Acetate + Homocysteine  (cytosol)
   Genes: spnn:T308_04700 or spd:SPD_1074 or bfd:NCTC4823_03054

8. 5-Methyltetrahydropteroyltriglutamate---Homocysteine S-Methyltransferase, EC 2.1.1.14
   Homocysteine + 5-Methyltetrahydropteroyltri-L-glutamate => L-Methionine + Tetrahydropteroyltri-L-glutamate  (cytosol)
   Genes: snt:SPT_0615

9. 2-keto-4-methylthiobutyrate transamination, EC 2.6.1.5, 2.6.1.57
   4-methylthio 2-oxobutyrate + L-Glutamate <=> 2-Oxoglutarate + L-Methionine  (cytosol)
   Genes: mdv:C5Q96_00430

10. Methionine Adenosyltransferase, EC 2.5.1.6
   H2O + ATP + L-Methionine => Phosphate + PPi + S-Adenosyl-L-methionine + H+  (cytosol)
   Genes: spn:SP_0762

11. DNA (cytosine-5-)-methyltransferase, EC 2.1.1.37
   DNA cytosine + S-Adenosyl-L-methionine <=> DNA 5-methylcytosine + S-Adenosyl-homocysteine + H+  (cytosol)
   Genes: sgq:SGLAD_v1c04160 or ebh:BSEPE_1405 or blau:DQQ01_14690 or dsw:QR90_05065 or alc:OTEC02_12660

12. S-Adenosyl-L-homocysteine homocysteinylribohydrolase, EC 3.2.2.9
   H2O + S-Adenosyl-homocysteine <=> Adenine + S-Ribosylhomocysteine  (cytosol)
   Genes: bfm:BP422_16595 or snt:SPT_1213

13. 5'-methylthioadenosine nucleosidase, EC 3.2.2.16, 3.2.2.9
   H2O + 5-Methylthioadenosine <=> 5-Methylthio-D-ribose + Adenine  (cytosol)
   Genes: bfm:BP422_16595 or snt:SPT_1213

14. S-(5-deoxy-D-ribos-5-yl)-L-homocysteine homocysteine-lyase[(4S)-4,5-dihydroxypentan-2,3-dione-forming], EC 4.4.1.21
   S-Ribosylhomocysteine => N-(3-Oxododecanoyl)homoserine lactone + Homocysteine  (cytosol)
   Genes: spn:SP_0340

15. 5-Methyltetrahydrofolate:L-homocysteine S-methyltransferase, EC 2.1.1.13
   Homocysteine + 5-Methyltetrahydrofolate <=> L-Methionine + Tetrahydrofolate  (cytosol)
   Genes: daa:AKL17_2636

16. L-methionine:oxidized-thioredoxin S-oxidoreductase, EC 1.8.4.13, 1.8.4.14
   H2O + L-Methionine + trdox <=> L-Methionine S-oxide + trdrd  (cytosol)
   Genes: snt:SPT_1337

17. O-Acetyl-L-Homoserine Succinate-Lyase (Adding Cysteine), EC 2.5.1.48
   L-Cysteine + O-Acetyl-L-homoserine => Acetate + H+ + Cystathionine  (cytosol)
   Genes: sjj:SPJ_1429

18. O-Succinylhomoserine (Thiol)-Lyase, EC 2.5.1.48, 4.2.99.9
   L-Cysteine + O-Succinyl-L-homoserine => Succinate + H+ + (2R)-2-azaniumyl-4-{[(2R)-2-azaniumyl-2-carboxylatoethyl]sulfanyl}butanoate  (cytosol)
   Genes: sjj:SPJ_1429

19. Beta-cystathionase, EC 4.4.1.8
   (2R)-2-azaniumyl-4-{[(2R)-2-azaniumyl-2-carboxylatoethyl]sulfanyl}butanoate + H2O => NH3 + Pyruvate + Homocysteine  (cytosol)
   Genes: spn:SP_1524

20. 3-Mercaptolactate:NAD+ oxidoreductase, EC 1.1.1.27
   3-Mercaptolactate + NAD <=> Mercaptopyruvate + NADH + H+  (cytosol)
   Genes: spn:SP_1220

21. CGT, EC 2.6.1.1, 2.6.1.3
   L-Glutamate + Mercaptopyruvate => 2-Oxoglutarate + L-Cysteine  (cytosol)

22. Homoserine O-Succinyltransferase, EC 2.3.1.46
   Succinyl-CoA + L-Homoserine => CoA + O-Succinyl-L-homoserine  (cytosol)
   Genes: snd:MYY_1509

23. METBALT-RXN, EC 2.5.1.48, 4.3.1.-
   O-Succinyl-L-homoserine + H2O => Succinate + NH3 + H+ + 2-Oxobutyrate  (cytosol)
   Genes: sjj:SPJ_1429

24. Acetyl-CoA:L-homoserine O-acetyltransferase, EC 2.3.1.31
   Acetyl-CoA + L-Homoserine => CoA + O-Acetyl-L-homoserine  (cytosol)
   Genes: snd:MYY_1509

25. Putrescine Aminopropyltransferase, EC 2.5.1.16
   Putrescine + S-Adenosylmethioninamine <=> Spermidine + H+ + 5-Methylthioadenosine  (cytosol)
   Genes: spn:SP_0918

26. S-Adenosylmethioninamine:Spermidine 3-Aminopropyltransferase, EC 2.5.1.16, 2.5.1.22
   Spermine + H+ + 5-Methylthioadenosine <=> Spermidine + S-Adenosylmethioninamine  (cytosol)
   Genes: spn:SP_0918

Genes: snt:SPT_0615, spn:SP_0340, spn:SP_0106, spn:SP_0105, snt:SPT_0618, mpl:Mpal_1220, spnn:T308_04700, spd:SPD_1074, bfd:NCTC4823_03054, bfm:BP422_16595, snt:SPT_1213, spn:SP_0918, spd:SPD_2037, mdv:C5Q96_00430, spn:SP_1524, spn:SP_0762, sgq:SGLAD_v1c04160, ebh:BSEPE_1405, blau:DQQ01_14690, dsw:QR90_05065, alc:OTEC02_12660, sjj:SPJ_1429, daa:AKL17_2636, spn:SP_1220, snt:SPT_1337, frc:KX01_414, snd:MYY_1509

Subsystem: Cysteine and methionine metabolism